Ubiquinone and other terpenoid-quinone biosynthesis in Yarrowia lipolytica CLIB122
Subsystem of iYali4_cobra (edkerk/YarrowiaLipolytica-GEM), a genome-scale metabolic model of Yarrowia lipolytica CLIB122. It holds 10 reactions and 10 genes.

reaction | equation | compartment | EC | gene rule | PMID
43: 3-hexaprenyl-4,5-dihydroxybenzoate hydroxylase | 3-hexaprenyl-4-hydroxybenzoic acid + 0.5 oxygen => 3-hexaprenyl-4,5-dihydroxybenzoic acid | cytoplasm | - | - | -
70: 4-hydroxybenzoate formation | H2O + 4-hydroxybenzoyl-CoA => H+ + CoA + 4-hydroxybenzoate | mitochondrion | 3.1.2.23 | - | -
555: hydroxybenzoate octaprenyltransferase | 4-hydroxybenzoate + hexaprenyl diphosphate => diphosphate + 3-hexaprenyl-4-hydroxybenzoic acid | mitochondrion | 2.5.1.39 | YALI0F05610g | -
249: CAAX farnesyltransferase | 4-hydroxybenzoate + nonaprenyl diphosphate <=> 2 H+ + diphosphate + nonaprenyl 4-hydroxybenzoate | cytoplasm | 2.5.1.39 | YALI0D14762g and YALI0B16126g | -
985: S-adenosyl-L-methionine:3-hexaprenyl-4,5-dihydroxylate O-methyltransferase | S-adenosyl-L-methionine + 3-hexaprenyl-4,5-dihydroxybenzoic acid => H+ + S-adenosyl-L-homocysteine + 3-hexaprenyl-4-hydroxy-5-methoxybenzoic acid | mitochondrion | 2.1.1.114 | YALI0F27247g and YALI0B15664g and YALI0A09042g and YALI0F27313g and YALI0C18205g and YALI0B15884g and YALI0E15224g | -
44: 3-hexaprenyl-4-hydroxy-5-methoxybenzoate decarboxylase | H+ + 3-hexaprenyl-4-hydroxy-5-methoxybenzoic acid => CO2 + 2-hexaprenyl-6-methoxyphenol | mitochondrion | - | - | -
22: 2-hexaprenyl-6-methoxyphenol monooxygenase | 2-hexaprenyl-6-methoxyphenol + oxygen => H2O + 2-hexaprenyl-6-methoxy-1,4-benzoquinone | mitochondrion | 1.14.13.- | YALI0F27247g and YALI0B15664g and YALI0A09042g and YALI0F27313g and YALI0C18205g and YALI0B15884g and YALI0E15224g | -
21: 2-hexaprenyl-6-methoxy-1,4-benzoquinone methyltransferase | 2-hexaprenyl-6-methoxy-1,4-benzoquinone + S-adenosyl-L-methionine => H+ + 2-hexaprenyl-6-methoxy-3-methyl-1,4-benzoquinone + S-adenosyl-L-homocysteine | mitochondrion | 2.1.1.201 | YALI0F27247g and YALI0B15664g and YALI0A09042g and YALI0F27313g and YALI0C18205g and YALI0B15884g and YALI0E15224g | -
963: quinone oxidoreductase | H+ + NADH + 2-hexaprenyl-6-methoxy-3-methyl-1,4-benzoquinone + oxygen => H2O + NAD + 2-hexaprenyl-5-hydroxy-6-methoxy-3-methyl-1,4-benzoquinone | mitochondrion | 1.14.13.- | YALI0F27247g and YALI0B15664g and YALI0A09042g and YALI0F27313g and YALI0C18205g and YALI0B15884g and YALI0E15224g | -
532: hexaprenyldihydroxybenzoate methyltransferase | H+ + S-adenosyl-L-methionine + 2-hexaprenyl-5-hydroxy-6-methoxy-3-methyl-1,4-benzoquinone => S-adenosyl-L-homocysteine + ubiquinol-6 | mitochondrion | 2.1.1.114 | YALI0F27247g and YALI0B15664g and YALI0A09042g and YALI0F27313g and YALI0C18205g and YALI0B15884g and YALI0E15224g | -